# Cardiolipin Biosynthesis CL(20:4(5Z,8Z,11Z,14Z)/14:0/14:0/22:5(4Z,7Z,10Z,13Z,16Z)) (SMP0229174)

Organism: Homo sapiens
Category: Metabolite Pathway / Metabolic

## Description
Cardiolipin (CL) is an important component of the inner mitochondrial membrane where it constitutes about 20% of the total lipid composition. It is essential for the optimal function of numerous enzymes that are involved in mitochondrial energy metabolism (Wikipedia). Cardiolipin biosynthesis occurs mainly in the mitochondria, but there also exists an alternative synthesis route for CDP-diacylglycerol that takes place in the endoplasmic reticulum. This second route may supplement this pathway. All membrane-localized enzymes are coloured dark green in the image. First, dihydroxyacetone phosphate (or glycerone phosphate) from glycolysis is used by the cytosolic enzyme glycerol-3-phosphate dehydrogenase [NAD(+)] to synthesize sn-glycerol 3-phosphate. Second, the mitochondrial outer membrane enzyme glycerol-3-phosphate acyltransferase esterifies an acyl-group to the sn-1 position of sn-glycerol 3-phosphate to form 1-acyl-sn-glycerol 3-phosphate (lysophosphatidic acid or LPA). Third, the enzyme 1-acyl-sn-glycerol-3-phosphate acyltransferase converts LPA into phosphatidic acid (PA or 1,2-diacyl-sn-glycerol 3-phosphate) by esterifying an acyl-group to the sn-2 position of the glycerol backbone. PA is then transferred to the inner mitochondrial membrane to continue cardiolipin synthesis. Fourth, magnesium-dependent phosphatidate cytidylyltransferase catalyzes the conversion of PA into CDP-diacylglycerol. Fifth, CDP-diacylglycerol--glycerol-3-phosphate 3-phosphatidyltransferase synthesizes phosphatidylglycerophosphate (PGP). Sixth, phosphatidylglycerophosphatase and protein-tyrosine phosphatase dephosphorylates PGP to form phosphatidylglycerol (PG). Last, cardiolipin synthase catalyzes the synthesis of cardiolipin by transferring a phosphatidyl group from a second CDP-diacylglycerol to PG. It requires a divalent metal cation cofactor.

## Proteins
Glycerol-3-phosphate dehydrogenase [NAD(+)], cytoplasmic (GPD1, P21695); 1-Acyl-sn-glycerol-3-phosphate acyltransferase epsilon (AGPAT5, Q9NUQ2); Phosphatidate cytidylyltransferase 2 (CDS2, O95674); CDP-diacylglycerol--glycerol-3-phosphate 3-phosphatidyltransferase, mitochondrial (PGS1, Q32NB8); Phosphatidylglycerophosphatase and protein-tyrosine phosphatase 1 (PTPMT1, Q8WUK0); Cardiolipin synthase (CRLS1, Q9UJA2); Glycerol-3-phosphate acyltransferase

## Genes in the diagram
GPAM

## Metabolites
Arachidonyl-CoA; Coenzyme A; Cytidine monophosphate; Cytidine triphosphate; Dihydroxyacetone phosphate; Glycerol 3-phosphate; Hydrogen Ion; LysoPA(20:4(5Z,8Z,11Z,14Z)/0:0); NAD; NADH; PA(20:4(5Z,8Z,11Z,14Z)/14:0); PG(16:0/16:0); Phosphate; Pyrophosphate; Tetradecanoyl-CoA ; Water

## Reactions among these elements
1. Dihydroxyacetone phosphate + NADH => Glycerol 3-phosphate + NAD; enzyme: Glycerol-3-phosphate dehydrogenase [NAD(+)], cytoplasmic (GPD1)
2. Arachidonyl-CoA + Glycerol 3-phosphate => Coenzyme A + LysoPA(20:4(5Z,8Z,11Z,14Z)/0:0); enzyme: Glycerol-3-phosphate acyltransferase (GPAM)

## References
PMID 16678169, PMID 21173190, PMID 22409430, PMID 16460752, PMID 24549054, PMID 7772607, PMID 14702039, PMID 17974005